Microbial metabolism in diverse environments - Paracoccidioides brasiliensis (part 1 of 2)
KEGG pathway pbn01120
Organism: Paracoccidioides brasiliensis (Eukaryotes > Fungi > Ascomycetes > Eurotiomycetes)
Derived from the reference map by orthology, which does not show that the pathway is active here.
Class: Pathway map

Pentose phosphate pathway (Pentose phosphate cycle) (module M00004, complete in this genome)
1. beta-D-Glucose 6-phosphate <=> D-Glucono-1,5-lactone 6-phosphate. beta-D-Glucose 6-phosphate + NADP+ <=> D-Glucono-1,5-lactone 6-phosphate + NADPH + H+ (R02736, EC 1.1.1.363, 1.1.1.49). Catalysed by glucose-6-phosphate 1-dehydrogenase: PADG_04200. Alternatively: beta-D-Glucose 6-phosphate + NAD+ <=> D-Glucono-1,5-lactone 6-phosphate + NADH + H+ (R10907, EC 1.1.1.363). Catalysed by glucose-6-phosphate 1-dehydrogenase: PADG_04200.
2. D-Glucono-1,5-lactone 6-phosphate <=> 6-Phospho-D-gluconate. D-Glucono-1,5-lactone 6-phosphate + H2O <=> 6-Phospho-D-gluconate (R02035, EC 3.1.1.31). Catalysed by 6-phosphogluconolactonase: PADG_07771.
3. 6-Phospho-D-gluconate <=> D-Ribulose 5-phosphate. 6-Phospho-D-gluconate + NADP+ <=> D-Ribulose 5-phosphate + CO2 + NADPH + H+ (R01528, EC 1.1.1.44). Catalysed by 6-phosphogluconate dehydrogenase: PADG_03651. Alternatively: 6-Phospho-D-gluconate + NAD+ <=> D-Ribulose 5-phosphate + CO2 + NADH + H+ (R10221, EC 1.1.1.343). Catalysed by 6-phosphogluconate dehydrogenase: PADG_03651.
4. D-Ribulose 5-phosphate <=> D-Xylulose 5-phosphate (R01529, EC 5.1.3.1). Catalysed by ribulose-phosphate 3-epimerase: PADG_00141.
5. From the product of step 3: D-Ribulose 5-phosphate <=> D-Ribose 5-phosphate. D-Ribose 5-phosphate <=> D-Ribulose 5-phosphate (R01056, EC 5.3.1.6). Catalysed by ribose 5-phosphate isomerase A: PADG_04989; ribose 5-phosphate isomerase B: PADG_01360.
6. D-Ribose 5-phosphate + D-Xylulose 5-phosphate <=> Sedoheptulose 7-phosphate + D-Glyceraldehyde 3-phosphate. Sedoheptulose 7-phosphate + D-Glyceraldehyde 3-phosphate <=> D-Ribose 5-phosphate + D-Xylulose 5-phosphate (R01641, EC 2.2.1.1). Catalysed by transketolase: PADG_04604.
7. Sedoheptulose 7-phosphate + D-Glyceraldehyde 3-phosphate <=> D-Erythrose 4-phosphate + D-Fructose 6-phosphate (R08575, EC 2.2.1.2). Catalysed by transaldolase: PADG_07420.
8. D-Erythrose 4-phosphate + D-Xylulose 5-phosphate <=> D-Fructose 6-phosphate + D-Glyceraldehyde 3-phosphate. D-Fructose 6-phosphate + D-Glyceraldehyde 3-phosphate <=> D-Erythrose 4-phosphate + D-Xylulose 5-phosphate (R01067, EC 2.2.1.1). Catalysed by transketolase: PADG_04604.
9. D-Fructose 6-phosphate <=> alpha-D-Glucose 6-phosphate. alpha-D-Glucose 6-phosphate <=> D-Fructose 6-phosphate (R13199, EC 5.3.1.9). Catalysed by glucose-6-phosphate isomerase: PADG_00451.
10. alpha-D-Glucose 6-phosphate <=> beta-D-Glucose 6-phosphate (R02739, EC 5.1.3.15, 5.3.1.9). Catalysed by glucose-6-phosphate 1-epimerase: PADG_03118; glucose-6-phosphate isomerase: PADG_00451.

Assimilatory sulfate reduction, sulfate => H2S (module M00176, complete in this genome)
1. Sulfate <=> Adenylyl sulfate. ATP + Sulfate <=> Diphosphate + Adenylyl sulfate (R00529, EC 2.7.7.4). Catalysed by sulfate adenylyltransferase: PADG_06062.
2. Adenylyl sulfate <=> 3'-Phosphoadenylyl sulfate. ATP + Adenylyl sulfate <=> ADP + 3'-Phosphoadenylyl sulfate (R00509, EC 2.7.1.25). Catalysed by adenylylsulfate kinase: PADG_02913.
3. 3'-Phosphoadenylyl sulfate <=> Sulfite. Thioredoxin + 3'-Phosphoadenylyl sulfate <=> Thioredoxin disulfide + Sulfite + Adenosine 3',5'-bisphosphate (R02021, EC 1.8.4.8). Catalysed by phosphoadenosine phosphosulfate reductase: PADG_06061.
4. Sulfite <=> Hydrogen sulfide. Hydrogen sulfide + 3 NADP+ + 3 H2O <=> Sulfite + 3 NADPH + 3 H+ (R00858, EC 1.8.1.2). Catalysed by sulfite reductase (NADPH) flavoprotein alpha-component: PADG_08448; sulfite reductase (NADPH) hemoprotein beta-component: PADG_03395.

Reductive pentose phosphate cycle (Calvin cycle) (module M00165, partly present)
1. CO2 + D-Ribulose 1,5-bisphosphate <=> 3-Phospho-D-glycerate. Reaction R00024. No gene is listed for this step.
2. 3-Phospho-D-glycerate <=> 3-Phospho-D-glyceroyl phosphate. ATP + 3-Phospho-D-glycerate <=> ADP + 3-Phospho-D-glyceroyl phosphate (R01512, EC 2.7.2.3). Catalysed by phosphoglycerate kinase: PADG_01896.
3. 3-Phospho-D-glyceroyl phosphate <=> D-Glyceraldehyde 3-phosphate. D-Glyceraldehyde 3-phosphate + Orthophosphate + NAD+ <=> 3-Phospho-D-glyceroyl phosphate + NADH + H+ (R01061, EC 1.2.1.12). Catalysed by glyceraldehyde 3-phosphate dehydrogenase (phosphorylating): PADG_02411.
4. D-Glyceraldehyde 3-phosphate <=> Glycerone phosphate (R01015, EC 5.3.1.1). Catalysed by triosephosphate isomerase (TIM): PADG_01361, PADG_06906.
5. D-Glyceraldehyde 3-phosphate + Glycerone phosphate <=> D-Fructose 1,6-bisphosphate. D-Fructose 1,6-bisphosphate <=> Glycerone phosphate + D-Glyceraldehyde 3-phosphate (R01068, EC 4.1.2.13). Catalysed by fructose-bisphosphate aldolase, class II: PADG_00668, PADG_08012.
6. D-Fructose 1,6-bisphosphate <=> D-Fructose 6-phosphate. D-Fructose 1,6-bisphosphate + H2O <=> D-Fructose 6-phosphate + Orthophosphate (R00762, EC 3.1.3.11). Catalysed by fructose-1,6-bisphosphatase I: PADG_01706.
7. D-Fructose 6-phosphate + D-Glyceraldehyde 3-phosphate <=> D-Erythrose 4-phosphate + D-Xylulose 5-phosphate. Reaction R01067 (PADG_04604), as in step 8 of module M00004.
8. D-Erythrose 4-phosphate + Glycerone phosphate <=> Sedoheptulose 1,7-bisphosphate. Sedoheptulose 1,7-bisphosphate <=> Glycerone phosphate + D-Erythrose 4-phosphate (R01829, EC 4.1.2.13). Catalysed by fructose-bisphosphate aldolase, class II: PADG_00668, PADG_08012.
9. From the product of step 7: D-Erythrose 4-phosphate + D-Fructose 6-phosphate <=> Sedoheptulose 7-phosphate + D-Glyceraldehyde 3-phosphate. Reaction R08575 (PADG_07420), as in step 7 of module M00004.
10. From the product of step 8: Sedoheptulose 1,7-bisphosphate <=> Sedoheptulose 7-phosphate. Reaction R01845. No gene is listed for this step.
11. Sedoheptulose 7-phosphate + D-Glyceraldehyde 3-phosphate <=> D-Ribose 5-phosphate + D-Xylulose 5-phosphate. Reaction R01641 (PADG_04604), as in step 6 of module M00004.
12. D-Ribose 5-phosphate <=> D-Ribulose 5-phosphate. Reaction R01056 (PADG_04989, PADG_01360), as in step 5 of module M00004.
13. From the product of step 11: D-Xylulose 5-phosphate <=> D-Ribulose 5-phosphate. Reaction R01529 (PADG_00141), as in step 4 of module M00004.
14. D-Ribulose 5-phosphate <=> D-Ribulose 1,5-bisphosphate. Reaction R01523. No gene is listed for this step.

C4-dicarboxylic acid cycle, phosphoenolpyruvate carboxykinase type (module M00170, partly present)
1. Phosphoenolpyruvate <=> Oxaloacetate. Reaction R00345. No gene is listed for this step.
2. Oxaloacetate <=> L-Aspartate. L-Aspartate + 2-Oxoglutarate <=> Oxaloacetate + L-Glutamate (R00355, EC 2.6.1.1). Catalysed by aspartate aminotransferase, cytoplasmic: PADG_01404, PADG_03686; aspartate aminotransferase, mitochondrial: PADG_01621.
3. L-Aspartate <=> Oxaloacetate. Reaction R00355 (PADG_01404, PADG_03686, PADG_01621), as in step 2 of module M00170.
4. Oxaloacetate <=> Phosphoenolpyruvate. ATP + Oxaloacetate <=> ADP + Phosphoenolpyruvate + CO2 (R00341, EC 4.1.1.49). Catalysed by phosphoenolpyruvate carboxykinase (ATP): PADG_08503.

Assimilatory nitrate reduction, nitrate => ammonia (module M00531, partly present)
1. Nitrate <=> Nitrite. Nitrite + NAD+ + H2O <=> Nitrate + NADH + H+ (R00794, EC 1.7.1.1, 1.7.1.2). Catalysed by nitrate reductase (NAD(P)H): PADG_02807, PADG_03269. Alternatively: Nitrite + NADP+ + H2O <=> Nitrate + NADPH + H+ (R00796, EC 1.7.1.2, 1.7.1.3). Catalysed by nitrate reductase (NAD(P)H): PADG_02807, PADG_03269.
2. Nitrite <=> Ammonia. Reaction R00790 or R00787 or R00789. No gene is listed for this step.

Further reactions
Acetyl-CoA <=> Malonyl-CoA. ATP + Acetyl-CoA + HCO3- <=> ADP + Orthophosphate + Malonyl-CoA (R00742, EC 6.4.1.2). Catalysed by acetyl-CoA carboxylase / biotin carboxylase 1: PADG_05327.
3-Hydroxypropionyl-CoA <=> Propenoyl-CoA. 3-Hydroxypropionyl-CoA <=> Propenoyl-CoA + H2O (R03045, EC 4.2.1.17). Catalysed by enoyl-CoA hydratase: PADG_01209.
Succinate <=> Fumarate. Quinone + Succinate <=> Hydroquinone + Fumarate (R02164, EC 1.3.5.1). Catalysed by succinate dehydrogenase (ubiquinone) flavoprotein subunit: PADG_00052, PADG_07475; succinate dehydrogenase (ubiquinone) iron-sulfur subunit: PADG_08013; succinate dehydrogenase (ubiquinone) cytochrome b560 subunit: PADG_07470; succinate dehydrogenase (ubiquinone) membrane anchor subunit: PADG_06764.
Fumarate <=> (S)-Malate. (S)-Malate <=> Fumarate + H2O (R01082, EC 4.2.1.2). Catalysed by fumarate hydratase, class II: PADG_08119.
Crotonoyl-CoA <=> (S)-3-Hydroxybutanoyl-CoA. (S)-3-Hydroxybutanoyl-CoA <=> Crotonoyl-CoA + H2O (R03026, EC 4.2.1.17). Catalysed by enoyl-CoA hydratase: PADG_01209.
Acetoacetyl-CoA <=> Acetyl-CoA. 2 Acetyl-CoA <=> CoA + Acetoacetyl-CoA (R00238, EC 2.3.1.9). Catalysed by acetyl-CoA C-acetyltransferase: PADG_02751, PADG_06382.
Pyruvate <=> Oxaloacetate. ATP + Pyruvate + HCO3- <=> ADP + Orthophosphate + Oxaloacetate (R00344, EC 6.4.1.1). Catalysed by pyruvate carboxylase: PADG_04103.
Oxaloacetate <=> (S)-Malate. (S)-Malate + NAD+ <=> Oxaloacetate + NADH + H+ (R00342, EC 1.1.1.37). Catalysed by malate dehydrogenase: PADG_07210, PADG_08054.
2-Oxoglutarate <=> Isocitrate. Isocitrate + NADP+ <=> 2-Oxoglutarate + CO2 + NADPH + H+ (R00267, EC 1.1.1.42). Catalysed by isocitrate dehydrogenase: PADG_04249.
Isocitrate <=> cis-Aconitate. Isocitrate <=> cis-Aconitate + H2O (R01900, EC 4.2.1.3). Catalysed by aconitate hydratase: PADG_11845.
cis-Aconitate <=> Citrate. Citrate <=> cis-Aconitate + H2O (R01325, EC 4.2.1.3). Catalysed by aconitate hydratase: PADG_11845.
Citrate <=> Acetyl-CoA. ATP + Citrate + CoA <=> ADP + Orthophosphate + Acetyl-CoA + Oxaloacetate (R00352, EC 2.3.3.8). Catalysed by ATP citrate (pro-S)-lyase: PADG_04993, PADG_04994.
2-Oxoglutarate + Acetyl-CoA <=> (R)-2-Hydroxybutane-1,2,4-tricarboxylate. Acetyl-CoA + H2O + 2-Oxoglutarate <=> (R)-2-Hydroxybutane-1,2,4-tricarboxylate + CoA (R00271, EC 2.3.3.14). Catalysed by homocitrate synthase: PADG_01615.
(R)-2-Hydroxybutane-1,2,4-tricarboxylate <=> (Z)-But-1-ene-1,2,4-tricarboxylate. (R)-2-Hydroxybutane-1,2,4-tricarboxylate <=> (Z)-But-1-ene-1,2,4-tricarboxylate + H2O (R03444, EC 4.2.1.-). Catalysed by homoaconitase: PADG_08242.
(Z)-But-1-ene-1,2,4-tricarboxylate <=> Homoisocitrate. Homoisocitrate <=> (Z)-But-1-ene-1,2,4-tricarboxylate + H2O (R04371, EC 4.2.1.36). Catalysed by homoaconitate hydratase: PADG_06215.
Homoisocitrate <=> 2-Oxoadipate. Homoisocitrate + NAD+ <=> 2-Oxoadipate + CO2 + NADH + H+ (R01934, EC 1.1.1.87). Catalysed by homoisocitrate dehydrogenase: PADG_01286.
Oxaloacetate + Acetyl-CoA <=> Citrate. Citrate + CoA <=> Acetyl-CoA + H2O + Oxaloacetate (R00351, EC 2.3.3.1). Catalysed by citrate synthase: PADG_04710, PADG_08387.
Isocitrate <=> Oxalosuccinate. Isocitrate + NADP+ <=> Oxalosuccinate + NADPH + H+ (R01899, EC 1.1.1.42). Catalysed by isocitrate dehydrogenase: PADG_04249.
Oxalosuccinate <=> 2-Oxoglutarate. Oxalosuccinate <=> 2-Oxoglutarate + CO2 (R00268, EC 1.1.1.42). Catalysed by isocitrate dehydrogenase: PADG_04249.
2-Oxoglutarate <=> L-Glutamate. L-Glutamate + NADP+ + H2O <=> 2-Oxoglutarate + Ammonia + NADPH + H+ (R00248, EC 1.4.1.4). Catalysed by glutamate dehydrogenase (NADP+): PADG_04516.
5-Oxopentanoate <=> Glutarate. 5-Oxopentanoate + NAD+ + H2O <=> Glutarate + NADH + H+ (R02401, EC 1.2.1.20). Catalysed by succinate-semialdehyde dehydrogenase / glutarate-semialdehyde dehydrogenase: PADG_03058.
Glutaryl-CoA <=> Crotonoyl-CoA. Glutaryl-CoA + Electron-transferring flavoprotein <=> Crotonoyl-CoA + Reduced electron-transferring flavoprotein + CO2 (R02488, EC 1.3.8.6). Catalysed by glutaryl-CoA dehydrogenase: PADG_12025.
Glycine <=> L-Serine. 5,10-Methylenetetrahydrofolate + Glycine + H2O <=> Tetrahydrofolate + L-Serine (R00945, EC 2.1.2.1). Catalysed by glycine hydroxymethyltransferase: PADG_05111, PADG_05277.
L-Serine <=> Hydroxypyruvate. L-Serine + Glyoxylate <=> Hydroxypyruvate + Glycine (R00588, EC 2.6.1.45). Catalysed by alanine-glyoxylate transaminase / serine-glyoxylate transaminase / serine-pyruvate transaminase: PADG_03020.
Hydroxypyruvate <=> D-Glycerate. D-Glycerate + NAD+ <=> Hydroxypyruvate + NADH + H+ (R01388, EC 1.1.1.26). Catalysed by glyoxylate reductase: PADG_01779, PADG_06725.
2-Phospho-D-glycerate <=> Phosphoenolpyruvate. 2-Phospho-D-glycerate <=> Phosphoenolpyruvate + H2O (R00658, EC 4.2.1.11). Catalysed by enolase 1/2/3: PADG_04059.
5-Carboxy-2-pentenoyl-CoA <=> (3S)-3-Hydroxyadipyl-CoA. 5-Carboxy-2-pentenoyl-CoA + H2O <=> (3S)-3-Hydroxyadipyl-CoA (R06942, EC 4.2.1.17). Catalysed by enoyl-CoA hydratase: PADG_01209.
(3S)-3-Hydroxyadipyl-CoA <=> 3-Oxoadipyl-CoA. (3S)-3-Hydroxyadipyl-CoA + NAD+ <=> 3-Oxoadipyl-CoA + NADH + H+ (R06941, EC 1.1.1.157). Catalysed by 3-hydroxybutyryl-CoA dehydrogenase: PADG_01228.
Pyruvate <=> L-Alanine. L-Alanine + 2-Oxoglutarate <=> Pyruvate + L-Glutamate (R00258, EC 2.6.1.2). Catalysed by alanine transaminase: PADG_08508.
Acetate <=> Acetyl phosphate. ATP + Acetate <=> ADP + Acetyl phosphate (R00315, EC 2.7.2.1). Catalysed by acetate kinase: PADG_00940.
Acetate <=> Acetyl-CoA. ATP + Acetate + CoA <=> AMP + Diphosphate + Acetyl-CoA (R00235, EC 6.2.1.1). Catalysed by acetyl-CoA synthetase: PADG_01677.
Formate + Tetrahydrofolate <=> 10-Formyltetrahydrofolate. Tetrahydrofolate + Formate + ATP <=> ADP + Orthophosphate + 10-Formyltetrahydrofolate (R00943, EC 6.3.4.3). Catalysed by methylenetetrahydrofolate dehydrogenase (NADP+) / methenyltetrahydrofolate cyclohydrolase / formyltetrahydrofolate synthetase: PADG_04250.
10-Formyltetrahydrofolate <=> 5,10-Methenyltetrahydrofolate. 5,10-Methenyltetrahydrofolate + H2O <=> 10-Formyltetrahydrofolate + H+ (R01655, EC 3.5.4.9). Catalysed by methylenetetrahydrofolate dehydrogenase (NADP+) / methenyltetrahydrofolate cyclohydrolase / formyltetrahydrofolate synthetase: PADG_04250.
5,10-Methenyltetrahydrofolate <=> 5,10-Methylenetetrahydrofolate. 5,10-Methylenetetrahydrofolate + NADP+ <=> 5,10-Methenyltetrahydrofolate + NADPH (R01220, EC 1.5.1.5). Catalysed by methylenetetrahydrofolate dehydrogenase (NADP+) / methenyltetrahydrofolate cyclohydrolase / formyltetrahydrofolate synthetase: PADG_04250.
(2R)-3-Sulfolactate <=> 3-Sulfopyruvate. (2R)-3-Sulfolactate + NAD+ <=> 3-Sulfopyruvate + NADH + H+ (R07136, EC 1.1.1.37). Catalysed by malate dehydrogenase: PADG_07210, PADG_08054.
D-Galactonate <=> 2-Dehydro-3-deoxy-D-galactonate. D-Galactonate <=> 2-Dehydro-3-deoxy-D-galactonate + H2O (R03033, EC 4.2.1.6). Catalysed by galactonate dehydratase: PADG_01426.
L-Aspartate <=> 4-Phospho-L-aspartate. ATP + L-Aspartate <=> ADP + 4-Phospho-L-aspartate (R00480, EC 2.7.2.4). Catalysed by aspartate kinase: PADG_05888.
4-Phospho-L-aspartate <=> L-Aspartate 4-semialdehyde. L-Aspartate 4-semialdehyde + Orthophosphate + NADP+ <=> 4-Phospho-L-aspartate + NADPH + H+ (R02291, EC 1.2.1.11). Catalysed by aspartate-semialdehyde dehydrogenase: PADG_08376.
3-Oxopropanoate <=> Acetyl-CoA. 3-Oxopropanoate + CoA + NAD+ <=> Acetyl-CoA + CO2 + NADH + H+ (R00705, EC 1.2.1.18, 1.2.1.27). Catalysed by malonate-semialdehyde dehydrogenase (acetylating) / methylmalonate-semialdehyde dehydrogenase: PADG_01564.
3-Oxopropanoate <=> Acetyl-CoA. 3-Oxopropanoate + CoA + NADP+ <=> Acetyl-CoA + CO2 + NADPH + H+ (R00706, EC 1.2.1.18). Catalysed by malonate-semialdehyde dehydrogenase (acetylating) / methylmalonate-semialdehyde dehydrogenase: PADG_01564.
Glycerone <=> Glycerone phosphate. ATP + Glycerone <=> ADP + Glycerone phosphate (R01011, EC 2.7.1.29). Catalysed by triose/dihydroxyacetone kinase / FAD-AMP lyase (cyclizing): PADG_06855.
D-Fructose 6-phosphate <=> D-Fructose 1,6-bisphosphate. ATP + D-Fructose 6-phosphate <=> ADP + D-Fructose 1,6-bisphosphate (R00756, EC 2.7.1.11). Catalysed by 6-phosphofructokinase 1: PADG_00192.
(S)-Malate <=> Pyruvate + CO2. (S)-Malate + NADP+ <=> Pyruvate + CO2 + NADPH + H+ (R00216, EC 1.1.1.40). Catalysed by malate dehydrogenase (oxaloacetate-decarboxylating)(NADP+): PADG_05233.
2-Methylcitrate <=> (Z)-But-2-ene-1,2,3-tricarboxylate. 2-Methylcitrate <=> (Z)-But-2-ene-1,2,3-tricarboxylate + H2O (R04424, EC 4.2.1.79). Catalysed by 2-methylcitrate dehydratase: PADG_04718.
D-Galacturonate <=> L-Galactonate. L-Galactonate + NADP+ <=> D-Galacturonate + NADPH + H+ (R07676, EC 1.1.1.-). Catalysed by D-galacturonate reductase: PADG_00948.
Acetaldehyde <=> Acetate. Acetaldehyde + NAD+ + H2O <=> Acetate + NADH + H+ (R00710, EC 1.2.1.3). Catalysed by aldehyde dehydrogenase (NAD+): PADG_03099, PADG_05081.
Ethylene oxide <=> Ethylene glycol. Ethylene oxide + H2O <=> Ethylene glycol (R05842, EC 3.3.2.10). Catalysed by soluble epoxide hydrolase / lipid-phosphate phosphatase: PADG_01474.
Glycolate <=> Glyoxylate. Glycolate + Oxygen <=> Glyoxylate + Hydrogen peroxide (R00475, EC 1.1.3.15). Catalysed by (S)-2-hydroxy-acid oxidase: PADG_02810.
Glycolate <=> Glyoxylate. Glycolate + NAD+ <=> Glyoxylate + NADH + H+ (R00717, EC 1.1.1.26). Catalysed by glyoxylate reductase: PADG_01779, PADG_06725.
3-Hydroxypropanoate <=> 3-Oxopropanoate. 3-Hydroxypropanoate + NAD+ <=> 3-Oxopropanoate + NADH + H+ (R01608, EC 1.1.1.59). Catalysed by 3-hydroxyisobutyrate/3-hydroxypropionate dehydrogenase: PADG_03466.
Succinate <=> Succinyl-CoA. ITP + Succinate + CoA <=> IDP + Orthophosphate + Succinyl-CoA (R00727, EC 6.2.1.4). Catalysed by succinyl-CoA synthetase alpha subunit: PADG_02260, PADG_02910; succinyl-CoA synthetase beta subunit: PADG_00317.
Fumarate + Acetoacetate <=> 4-Fumarylacetoacetate. Acetoacetate + Fumarate <=> 4-Fumarylacetoacetate + H2O (R01364, EC 3.7.1.2). Catalysed by fumarylacetoacetase: PADG_08465.
(S)-Malate <=> Glyoxylate. (S)-Malate + CoA <=> Acetyl-CoA + H2O + Glyoxylate (R00472, EC 2.3.3.9). Catalysed by malate synthase: PADG_04702.
Pyruvate <=> Phosphoenolpyruvate. ATP + Pyruvate <=> ADP + Phosphoenolpyruvate (R00200, EC 2.7.1.40). Catalysed by pyruvate kinase: PADG_01278.
Pyruvate <=> Acetyl-CoA. Pyruvate + CoA + NAD+ <=> Acetyl-CoA + CO2 + NADH + H+ (R00209, EC 1.2.1.104). Catalysed by pyruvate dehydrogenase E1 component subunit alpha: PADG_02063; pyruvate dehydrogenase E1 component subunit beta: PADG_00246; dihydrolipoyl dehydrogenase: PADG_06494; pyruvate dehydrogenase E2 component (dihydrolipoyllysine-residue acetyltransferase): PADG_07213.
Pyruvate + Succinate semialdehyde <=> 2,4-Dihydroxyhept-2-enedioate. Succinate semialdehyde + Pyruvate <=> 2,4-Dihydroxyhept-2-enedioate (R01647, EC 4.1.2.52). Catalysed by 4-hydroxy-2-oxoheptanedioate aldolase: PADG_02847.
Succinate semialdehyde <=> Succinate. Succinate semialdehyde + NAD+ + H2O <=> Succinate + NADH + H+ (R00713, EC 1.2.1.16). Catalysed by succinate-semialdehyde dehydrogenase / glutarate-semialdehyde dehydrogenase: PADG_03058.
